MetaCyc:L-lysine biosynthesis VI in an organism or community that the file does not name
Subsystem of Model Exported from COBRA Toolbox (emilpaulitz/PCM), a genome-scale metabolic model of an organism or community that the file does not name. It holds 7 reactions and 9 genes.

1. ATP:L-aspartate 4-phosphotransferase (R00480), EC 2.7.2.4
   Adenosine 5-triphosphate + Aspartate -> Adenosine 5-diphosphate + Aspartyl-4-phosphate  (chloroplast)
   Genes: ATSah_0_1G37900 or ATSah_0_3G11090 or ATSah_0_4G27750 or ATSah_0_5G21110

2. L-Aspartate-4-semialdehyde:NADP+ oxidoreductase (phosphorylating) (R02291), EC 1.2.1.11
   NADP+ + Orthophosphate + Aspartate 4-semialdehyde <-> NADPH + H+, proton + Aspartyl-4-phosphate  (chloroplast)

3. LL-2,6-diaminoheptanedioate:2-oxoglutarate aminotransferase (R07613), EC 2.6.1.83
   alpha-Ketoglutarate, 2-Oxoglutarate + Diaminopimelate <-> H2O, water + Glutamate + H+, proton + 2,3,4,5-Tetrahydrodipicolinate  (chloroplast)
   Genes: ATSah_0_4G41980

4. DAP aminotransferase (DAPAT_h), EC 2.6.1.83
   H2O, water + Glutamate + H+, proton + 2,3,4,5-Tetrahydrodipicolinate -> alpha-Ketoglutarate, 2-Oxoglutarate + Diaminopimelate  (chloroplast)
   Genes: ATSah_0_4G41980

5. LL-2,6-Diaminoheptanedioate 2-epimerase (R02735), EC 5.1.1.7
   Diaminopimelate <-> meso-Diaminopimelate  (chloroplast)
   Genes: ATSah_0_3G48870

6. DAP decarboxylase (DAPDC_h), EC 4.1.1.20
   H+, proton + meso-Diaminopimelate -> CO2, carbon dioxide + Lysine  (chloroplast)
   Genes: ATSah_0_3G23460 or ATSah_0_5G20060

7. Tetrahydrodipicolinate synthase (DHDPS_h), EC 4.3.3.7
   Pyruvate + Aspartate 4-semialdehyde -> H2O, water + H+, proton + (2S,4S)-4-Hydroxy-2,3,4,5-tetrahydrodipicolinate  (chloroplast)
   Genes: ATSah_0_2G45580